One subsystem of 28131.7 (emmamglass/PATHGENN), a genome-scale metabolic model of Prevotella intermedia: 3 reactions and 4 genes.
The model file names no subsystems; reactions are grouped by the subsystem or pathway that their identifiers have in BiGG, VMH, KEGG or MetaCyc, so a group may be only a fragment of its pathway.
Identifiers like aps:CFPG_122 are KEGG genes, often of other species, which seem to stand in for this genome's matching genes.

1. ALAR, EC 5.1.1.1
   L-Alanine <-> D-Alanine  (cytosol)
   Genes: aps:CFPG_122

2. ALAALAr, EC 6.3.2.4
   ATP + 2 D-Alanine -> ADP + Phosphate + H+ + Ala-Ala  (cytosol)
   Genes: pit:PIN17_A0435 or hhy:Halhy_2387

3. D-Alanine:poly(ribitol phosphate) ligase (AMP-forming), EC 6.1.1.13
   (Ribitol phosphate)n + ATP + D-Alanine <-> O-D-Alanyl-poly(ribitol phosphate) + PPi + AMP + H+  (cytosol)
   Genes: ppc:HMPREF9154_3069

Subsystem: D-Alanine metabolism